modelPP_BGL (edkerk/pcSecYeastSpecies): Transport (part 23 of 29)
Organism: Komagataella phaffii GS115
6211 reactions and 186 genes.
The model file names no subsystems; reactions are grouped by the subsystem or pathway that their identifiers have in BiGG, VMH, KEGG or MetaCyc, so a group may be only a fragment of its pathway.

4798. PAS chr4 0579 M8 GNG G4 mature GLER COPI formation Arf1p Gea2p Rer1p Erd2p Cop1p Sec26p Sec27p Sec21p Ret2p Sec28p Ret3p
   2 H2O [cytoplasm] + 2 GTP [cytoplasm] + PAS_chr4_0579_M8_GNG_G4_mature [Golgi] -> 2 H+ [cytoplasm] + 2 Phosphate [cytoplasm] + 2 GDP [cytoplasm] + PAS_chr4_0579_M8_GNG_G4_mature_COPI_G1 [cytoplasm]

4799. PAS chr4 0579 M8 GNG G4 mature GLER COPI uncoating and fission Rer1p Ret2p Cop1p Sec27p Sec21p Bet1p
   PAS_chr4_0579_M8_GNG_G4_mature_COPI_G1 [cytoplasm] -> PAS_chr4_0579_mature [endoplasmic reticulum]

4800. Importing PAS_chr4_0580 into m
   PAS_chr4_0580_peptide [cytoplasm] -> PAS_chr4_0580_peptide [mitochondrion]

4801. export PAS_chr4_0580 subunit from m
   PAS_chr4_0580_subunit [mitochondrion] -> PAS_chr4_0580_subunit [cytoplasm]

4802. Importing PAS_chr4_0587 into m
   PAS_chr4_0587_peptide [cytoplasm] -> PAS_chr4_0587_peptide [mitochondrion]

4803. export PAS_chr4_0587 subunit from m
   PAS_chr4_0587_subunit [mitochondrion] -> PAS_chr4_0587_subunit [cytoplasm]

4804. Importing PAS_chr4_0592 into m
   PAS_chr4_0592_peptide [cytoplasm] -> PAS_chr4_0592_peptide [mitochondrion]

4805. export PAS_chr4_0592 subunit from m
   PAS_chr4_0592_subunit [mitochondrion] -> PAS_chr4_0592_subunit [cytoplasm]

4806. PAS_chr4_0598_Post_translation_PSTA_sec_BIP_NEFS_complex
   14 H2O [cytoplasm] + 14 ATP [cytoplasm] + PAS_chr4_0598_translocate_3 [cytoplasm] -> 14 H+ [cytoplasm] + 14 Phosphate [cytoplasm] + 14 ADP [cytoplasm] + PAS_chr4_0598 [endoplasmic reticulum]

4807. PAS_chr4_0598_Signal peptidase
   H2O [cytoplasm] + PAS_chr4_0598_translocate_3 [cytoplasm] -> PAS_chr4_0598 [endoplasmic reticulum] + PAS_chr4_0598_sp [endoplasmic reticulum]

4808. PAS_chr4_0598_export sp to cytosol
   PAS_chr4_0598_sp [endoplasmic reticulum] -> PAS_chr4_0598_sp [cytoplasm]

4809. PAS_chr4_0598_Survaliancecplx formation of misfoled protein_Yos9p_Hrd1p_Hrd3p
   8 Ubiquitin_for_Transfer [cytoplasm] + PAS_chr4_0598_misf_G5 [endoplasmic reticulum] -> 8 Ubiquitin [cytoplasm] + PAS_chr4_0598_misf_G6 [cytoplasm]

4810. PAS_chr4_0598_COPII_common_ERGLA_Sec12p_Sar1p_Sec23p_Sec24p_Erv29p COPII formation
   PAS_chr4_0598_COP_coated [endoplasmic reticulum] -> PAS_chr4_0598_COP_coated [cytoplasm]

4811. PAS_chr4_0598_COPII_common_ERGLA_Ypt1p_Uso1p_Bet3p_Bet5p_Trs20p_Trs23p_Trs31p_Trs33p COPII fusion
   H2O [cytoplasm] + GTP [cytoplasm] + PAS_chr4_0598_COP_coated [cytoplasm] -> H+ [cytoplasm] + Phosphate [cytoplasm] + GDP [cytoplasm] + PAS_chr4_0598 [Golgi]

4812. PAS chr4 0598 mature GLER COPI formation Arf1p Gea2p Rer1p Erd2p Cop1p Sec26p Sec27p Sec21p Ret2p Sec28p Ret3p
   2 H2O [cytoplasm] + 2 GTP [cytoplasm] + PAS_chr4_0598_mature [Golgi] -> 2 H+ [cytoplasm] + 2 Phosphate [cytoplasm] + 2 GDP [cytoplasm] + PAS_chr4_0598_mature_COPI_G1 [cytoplasm]

4813. PAS chr4 0598 mature GLER COPI uncoating and fission Rer1p Ret2p Cop1p Sec27p Sec21p Bet1p
   PAS_chr4_0598_mature_COPI_G1 [cytoplasm] -> PAS_chr4_0598_mature [endoplasmic reticulum]

4814. PAS_chr4_0610_Post_translation_PSTA_sec_BIP_NEFS_complex
   8 H2O [cytoplasm] + 8 ATP [cytoplasm] + PAS_chr4_0610_translocate_3 [cytoplasm] -> 8 H+ [cytoplasm] + 8 Phosphate [cytoplasm] + 8 ADP [cytoplasm] + PAS_chr4_0610 [endoplasmic reticulum]

4815. PAS_chr4_0610_Signal peptidase
   H2O [cytoplasm] + PAS_chr4_0610_translocate_3 [cytoplasm] -> PAS_chr4_0610 [endoplasmic reticulum] + PAS_chr4_0610_sp [endoplasmic reticulum]

4816. PAS_chr4_0610_export sp to cytosol
   PAS_chr4_0610_sp [endoplasmic reticulum] -> PAS_chr4_0610_sp [cytoplasm]

4817. PAS chr4 0610 GPI G6 ERADM sec Sbh1p Sss1p Ssh1p Cdc48p Ubx2p Ufd1p Npl4p complex
   8 Ubiquitin_for_Transfer [cytoplasm] + PAS_chr4_0610_GPI_G6_misf_G5 [endoplasmic reticulum] -> 8 Ubiquitin [cytoplasm] + PAS_chr4_0610_GPI_G6_misf_G6 [cytoplasm]

4818. PAS_chr4_0610_GPI_G6_COPII_GPI_ERGLB_Sec13p_Sec31p_Sec16p_Sed4p_Sec5p_Sec17p COPII formation
   PAS_chr4_0610_GPI_G6_GPI_G1_COP [endoplasmic reticulum] -> PAS_chr4_0610_GPI_G6_GPI_G2_COP [cytoplasm]

4819. PAS_chr4_0610_GPI_G6_COPII_GPI_ERGLB_Ypt1p_Uso1p_Bet3p_Bet5p_Trs20p_Trs23p_Trs31p_Trs33p_complex COPII fusion
   H2O [cytoplasm] + GTP [cytoplasm] + PAS_chr4_0610_GPI_G6_GPI_G2_COP [cytoplasm] -> H+ [cytoplasm] + Phosphate [cytoplasm] + GDP [cytoplasm] + PAS_chr4_0610_GPI_G6 [Golgi]

4820. PAS chr4 0610 GPI G6 mature GLER COPI formation Arf1p Gea2p Rer1p Erd2p Cop1p Sec26p Sec27p Sec21p Ret2p Sec28p Ret3p
   2 H2O [cytoplasm] + 2 GTP [cytoplasm] + PAS_chr4_0610_GPI_G6_mature [Golgi] -> 2 H+ [cytoplasm] + 2 Phosphate [cytoplasm] + 2 GDP [cytoplasm] + PAS_chr4_0610_GPI_G6_mature_COPI_G1 [cytoplasm]

4821. PAS chr4 0610 GPI G6 mature GLER COPI uncoating and fission Rer1p Ret2p Cop1p Sec27p Sec21p Bet1p
   PAS_chr4_0610_GPI_G6_mature_COPI_G1 [cytoplasm] -> PAS_chr4_0610_mature [endoplasmic reticulum]

4822. PAS_chr4_0610_GPI_G6_mature_GLER3_final demand
   PAS_chr4_0610_mature [endoplasmic reticulum] -> PAS_chr4_0610_folding [endoplasmic reticulum membrane]

4823. PAS_chr4_0621_Post_translation_PSTA_sec_BIP_NEFS_complex
   20 H2O [cytoplasm] + 20 ATP [cytoplasm] + PAS_chr4_0621_translocate_3 [cytoplasm] -> 20 H+ [cytoplasm] + 20 Phosphate [cytoplasm] + 20 ADP [cytoplasm] + PAS_chr4_0621 [endoplasmic reticulum]

4824. PAS_chr4_0621_Signal peptidase
   H2O [cytoplasm] + PAS_chr4_0621_translocate_3 [cytoplasm] -> PAS_chr4_0621 [endoplasmic reticulum] + PAS_chr4_0621_sp [endoplasmic reticulum]

4825. PAS_chr4_0621_export sp to cytosol
   PAS_chr4_0621_sp [endoplasmic reticulum] -> PAS_chr4_0621_sp [cytoplasm]

4826. PAS_chr4_0621_M9_Survaliancecplx formation of misfoled protein_Yos9p_Hrd1p_Hrd3p
   8 Ubiquitin_for_Transfer [cytoplasm] + PAS_chr4_0621_M9_misf_G5 [endoplasmic reticulum] -> 8 Ubiquitin [cytoplasm] + PAS_chr4_0621_M9_misf_G6 [cytoplasm]

4827. PAS chr4 0621 M9 ERAD sec Dsk2p Rad23p Png1p Uba1p complex
   PAS_chr4_0621_M9_misf_G6 [cytoplasm] -> 6 N-Acetyl-D-glucosamine 1-phosphate [cytoplasm] + 21 D-Mannose [endoplasmic reticulum] + PAS_chr4_0621_misfolding [cytoplasm]

4828. PAS_chr4_0621_M8_COPII_common_ERGLA_Sec12p_Sar1p_Sec23p_Sec24p_Erv29p COPII formation
   PAS_chr4_0621_M8_COP_coated [endoplasmic reticulum] -> PAS_chr4_0621_M8_COP_coated [cytoplasm]

4829. PAS_chr4_0621_M8_COPII_common_ERGLA_Ypt1p_Uso1p_Bet3p_Bet5p_Trs20p_Trs23p_Trs31p_Trs33p COPII fusion
   H2O [cytoplasm] + GTP [cytoplasm] + PAS_chr4_0621_M8_COP_coated [cytoplasm] -> H+ [cytoplasm] + Phosphate [cytoplasm] + GDP [cytoplasm] + PAS_chr4_0621_M8 [Golgi]

4830. PAS chr4 0621 M8 GNG G4 mature HDSVI Arf1p Pep12p Swa2p Chc1p Clc1p Apl4p Apl2p Apm1p Aps1p
   H2O [cytoplasm] + GTP [cytoplasm] + PAS_chr4_0621_M8_GNG_G4_mature [Golgi] -> H+ [cytoplasm] + Phosphate [cytoplasm] + GDP [cytoplasm] + PAS_chr4_0621_M8_GNG_G4_mature [cell envelope]

4831. PAS chr4 0621 M8 GNG G4 mature HDSVII Vps1p Chc1p Clc1p
   H2O [cytoplasm] + GTP [cytoplasm] + PAS_chr4_0621_M8_GNG_G4_mature [cell envelope] -> H+ [cytoplasm] + Phosphate [cytoplasm] + GDP [cytoplasm] + PAS_chr4_0621_folding [extracellular]

4832. MAOX_no_2_fwd_complex_formation
   PAS_chr4_0621_folding [extracellular] -> MAOX_no_2_fwd_complex [cytoplasm]

4833. 13DAMPPO_no_2_fwd_complex_formation
   PAS_chr4_0621_folding [extracellular] -> 13DAMPPO_no_2_fwd_complex [cytoplasm]

4834. PAOX_no_2_fwd_complex_formation
   PAS_chr4_0621_folding [extracellular] -> PAOX_no_2_fwd_complex [cytoplasm]

4835. Importing PAS_chr4_0645 into m
   PAS_chr4_0645_peptide [cytoplasm] -> PAS_chr4_0645_peptide [mitochondrion]

4836. export PAS_chr4_0645 subunit from m
   PAS_chr4_0645_subunit [mitochondrion] -> PAS_chr4_0645_subunit [cytoplasm]

4837. PAS_chr4_0652_Post_translation_PSTA_sec_BIP_NEFS_complex
   6 H2O [cytoplasm] + 6 ATP [cytoplasm] + PAS_chr4_0652_translocate_3 [cytoplasm] -> 6 H+ [cytoplasm] + 6 Phosphate [cytoplasm] + 6 ADP [cytoplasm] + PAS_chr4_0652 [endoplasmic reticulum]

4838. PAS_chr4_0652_Signal peptidase
   H2O [cytoplasm] + PAS_chr4_0652_translocate_3 [cytoplasm] -> PAS_chr4_0652 [endoplasmic reticulum] + PAS_chr4_0652_sp [endoplasmic reticulum]

4839. PAS_chr4_0652_export sp to cytosol
   PAS_chr4_0652_sp [endoplasmic reticulum] -> PAS_chr4_0652_sp [cytoplasm]

4840. PAS chr4 0652 OG M1 M9 ERADM sec Sbh1p Sss1p Ssh1p Cdc48p Ubx2p Ufd1p Npl4p complex
   8 Ubiquitin_for_Transfer [cytoplasm] + PAS_chr4_0652_OG_M1_M9_misf_G5 [endoplasmic reticulum] -> 8 Ubiquitin [cytoplasm] + PAS_chr4_0652_OG_M1_M9_misf_G6 [cytoplasm]

4841. PAS chr4 0652 OG M1 M9 ERAD sec Dsk2p Rad23p Png1p Uba1p complex
   PAS_chr4_0652_OG_M1_M9_misf_G6 [cytoplasm] -> 2 N-Acetyl-D-glucosamine 1-phosphate [cytoplasm] + 8 D-Mannose [endoplasmic reticulum] + PAS_chr4_0652_misfolding [cytoplasm]

4842. PAS_chr4_0652_OG_M1_M8_COPII_common_ERGLA_Sec12p_Sar1p_Sec23p_Sec24p_Erv29p COPII formation
   PAS_chr4_0652_OG_M1_M8_COP_coated [endoplasmic reticulum] -> PAS_chr4_0652_OG_M1_M8_COP_coated [cytoplasm]

4843. PAS_chr4_0652_OG_M1_M8_COPII_common_ERGLA_Ypt1p_Uso1p_bug1p_Bet3p_Bet5p_Trs20p_Trs23p_Trs31p_Trs33p COPII fusion
   H2O [cytoplasm] + GTP [cytoplasm] + PAS_chr4_0652_OG_M1_M8_COP_coated [cytoplasm] -> H+ [cytoplasm] + Phosphate [cytoplasm] + GDP [cytoplasm] + PAS_chr4_0652_OG_M1_M8 [Golgi]

4844. PAS chr4 0652 OG M1 M8 GNG G4 GOG G1 mature GLER COPI formation Arf1p Gea2p Rer1p Erd2p Cop1p Sec26p Sec27p Sec21p Ret2p Sec28p Ret3p
   2 H2O [cytoplasm] + 2 GTP [cytoplasm] + PAS_chr4_0652_OG_M1_M8_GNG_G4_GOG_G1_mature [Golgi] -> 2 H+ [cytoplasm] + 2 Phosphate [cytoplasm] + 2 GDP [cytoplasm] + PAS_chr4_0652_OG_M1_M8_GNG_G4_GOG_G1_mature_COPI_G1 [cytoplasm]

4845. PAS chr4 0652 OG M1 M8 GNG G4 GOG G1 mature GLER COPI uncoating and fission Rer1p Ret2p Cop1p Sec27p Sec21p Bet1p
   PAS_chr4_0652_OG_M1_M8_GNG_G4_GOG_G1_mature_COPI_G1 [cytoplasm] -> PAS_chr4_0652_mature [endoplasmic reticulum]

4846. PAS_chr4_0652_OG_M1_M8_GNG_G4_GOG_G1_mature_GLER3_final demand
   PAS_chr4_0652_mature [endoplasmic reticulum] -> PAS_chr4_0652_folding [endoplasmic reticulum membrane]

4847. H6ET3er_no_2_fwd_complex_formation
   PAS_chr4_0652_folding [endoplasmic reticulum membrane] -> H6ET3er_no_2_fwd_complex [cytoplasm]

4848. PAS_chr4_0662_Post_translation_PSTA_sec_BIP_NEFS_complex
   32 H2O [cytoplasm] + 32 ATP [cytoplasm] + PAS_chr4_0662_translocate_3 [cytoplasm] -> 32 H+ [cytoplasm] + 32 Phosphate [cytoplasm] + 32 ADP [cytoplasm] + PAS_chr4_0662 [endoplasmic reticulum]

4849. PAS_chr4_0662_Signal peptidase
   H2O [cytoplasm] + PAS_chr4_0662_translocate_3 [cytoplasm] -> PAS_chr4_0662 [endoplasmic reticulum] + PAS_chr4_0662_sp [endoplasmic reticulum]

4850. PAS_chr4_0662_export sp to cytosol
   PAS_chr4_0662_sp [endoplasmic reticulum] -> PAS_chr4_0662_sp [cytoplasm]

4851. PAS_chr4_0662_OG_M1_M9_Survaliancecplx formation of misfoled protein_Yos9p_Hrd1p_Hrd3p
   8 Ubiquitin_for_Transfer [cytoplasm] + PAS_chr4_0662_OG_M1_M9_misf_G5 [endoplasmic reticulum] -> 8 Ubiquitin [cytoplasm] + PAS_chr4_0662_OG_M1_M9_misf_G6 [cytoplasm]

4852. PAS chr4 0662 OG M1 M9 ERAD sec Dsk2p Rad23p Png1p Uba1p complex
   PAS_chr4_0662_OG_M1_M9_misf_G6 [cytoplasm] -> 2 N-Acetyl-D-glucosamine 1-phosphate [cytoplasm] + 8 D-Mannose [endoplasmic reticulum] + PAS_chr4_0662_misfolding [cytoplasm]

4853. PAS_chr4_0662_OG_M1_M8_COPII_common_ERGLA_Sec12p_Sar1p_Sec23p_Sec24p_Erv29p COPII formation
   PAS_chr4_0662_OG_M1_M8_COP_coated [endoplasmic reticulum] -> PAS_chr4_0662_OG_M1_M8_COP_coated [cytoplasm]

4854. PAS_chr4_0662_OG_M1_M8_COPII_common_ERGLA_Ypt1p_Uso1p_bug1p_Bet3p_Bet5p_Trs20p_Trs23p_Trs31p_Trs33p COPII fusion
   H2O [cytoplasm] + GTP [cytoplasm] + PAS_chr4_0662_OG_M1_M8_COP_coated [cytoplasm] -> H+ [cytoplasm] + Phosphate [cytoplasm] + GDP [cytoplasm] + PAS_chr4_0662_OG_M1_M8 [Golgi]

4855. PAS chr4 0662 OG M1 M8 GNG G4 GOG G1 mature LDSV Arf1p Sec3p Sec5p Sec6p Sec8p Sec10p Sec15p Exo70p Exo84p Sec4p Chc1p Clc1p
   H2O [cytoplasm] + GTP [cytoplasm] + PAS_chr4_0662_OG_M1_M8_GNG_G4_GOG_G1_mature [Golgi] -> H+ [cytoplasm] + Phosphate [cytoplasm] + GDP [cytoplasm] + PAS_chr4_0662_folding [cell envelope]

4856. NTP1g_no_2_fwd_complex_formation
   PAS_chr4_0662_folding [cell envelope] -> NTP1g_no_2_fwd_complex [cytoplasm]

4857. Importing PAS_chr4_0674 into vm
   PAS_chr4_0674_peptide [cytoplasm] -> PAS_chr4_0674_peptide [vacuolar membrane]

4858. export PAS_chr4_0674 subunit from vm
   PAS_chr4_0674_subunit [vacuolar membrane] -> PAS_chr4_0674_subunit [cytoplasm]

4859. Importing PAS_chr4_0688 into m
   PAS_chr4_0688_peptide [cytoplasm] -> PAS_chr4_0688_peptide [mitochondrion]

4860. export PAS_chr4_0688 subunit from m
   PAS_chr4_0688_subunit [mitochondrion] -> PAS_chr4_0688_subunit [cytoplasm]

4861. Importing PAS_chr4_0691 into m
   PAS_chr4_0691_peptide [cytoplasm] -> PAS_chr4_0691_peptide [mitochondrion]

4862. export PAS_chr4_0691 subunit from m
   PAS_chr4_0691_subunit [mitochondrion] -> PAS_chr4_0691_subunit [cytoplasm]

4863. PAS_chr4_0692 Signal peptidase
   H2O [cytoplasm] + PAS_chr4_0692_translocate_3 [cytoplasm] -> PAS_chr4_0692 [endoplasmic reticulum] + PAS_chr4_0692_sp [endoplasmic reticulum]

4864. PAS_chr4_0692_export sp to cytosol
   PAS_chr4_0692_sp [endoplasmic reticulum] -> PAS_chr4_0692_sp [cytoplasm]

4865. PAS_chr4_0692_M9_Survaliancecplx formation of misfoled protein_Yos9p_Hrd1p_Hrd3p
   8 Ubiquitin_for_Transfer [cytoplasm] + PAS_chr4_0692_M9_misf_G5 [endoplasmic reticulum] -> 8 Ubiquitin [cytoplasm] + PAS_chr4_0692_M9_misf_G6 [cytoplasm]

4866. PAS chr4 0692 M9 ERAD sec Dsk2p Rad23p Png1p Uba1p complex
   PAS_chr4_0692_M9_misf_G6 [cytoplasm] -> 4 N-Acetyl-D-glucosamine 1-phosphate [cytoplasm] + 14 D-Mannose [endoplasmic reticulum] + PAS_chr4_0692_misfolding [cytoplasm]

4867. PAS_chr4_0692_M8_COPII_common_ERGLA_Sec12p_Sar1p_Sec23p_Sec24p_Erv29p COPII formation
   PAS_chr4_0692_M8_COP_coated [endoplasmic reticulum] -> PAS_chr4_0692_M8_COP_coated [cytoplasm]

4868. PAS_chr4_0692_M8_COPII_common_ERGLA_Ypt1p_Uso1p_bug1p_Bet3p_Bet5p_Trs20p_Trs23p_Trs31p_Trs33p COPII fusion
   H2O [cytoplasm] + GTP [cytoplasm] + PAS_chr4_0692_M8_COP_coated [cytoplasm] -> H+ [cytoplasm] + Phosphate [cytoplasm] + GDP [cytoplasm] + PAS_chr4_0692_M8 [Golgi]

4869. PAS chr4 0692 M8 GNG G4 mature LDSV Arf1p Sec3p Sec5p Sec6p Sec8p Sec10p Sec15p Exo70p Exo84p Sec4p Chc1p Clc1p
   H2O [cytoplasm] + GTP [cytoplasm] + PAS_chr4_0692_M8_GNG_G4_mature [Golgi] -> H+ [cytoplasm] + Phosphate [cytoplasm] + GDP [cytoplasm] + PAS_chr4_0692_folding [cell envelope]

4870. 13BGHe_no_2_fwd_complex_formation
   PAS_chr4_0692_folding [cell envelope] -> 13BGHe_no_2_fwd_complex [cytoplasm]

4871. 13BGH_no_3_fwd_complex_formation
   PAS_chr4_0692_folding [cell envelope] -> 13BGH_no_3_fwd_complex [cytoplasm]

4872. Importing PAS_chr4_0697 into n
   PAS_chr4_0697_peptide [cytoplasm] -> PAS_chr4_0697_peptide [nucleus]

4873. export PAS_chr4_0697 subunit from n
   PAS_chr4_0697_subunit [nucleus] -> PAS_chr4_0697_subunit [cytoplasm]

4874. Importing PAS_chr4_0705 into m
   PAS_chr4_0705_peptide [cytoplasm] -> PAS_chr4_0705_peptide [mitochondrion]

4875. export PAS_chr4_0705 subunit from m
   PAS_chr4_0705_subunit [mitochondrion] -> PAS_chr4_0705_subunit [cytoplasm]

4876. PAS_chr4_0712_Post_translation_PSTA_sec_BIP_NEFS_complex
   12 H2O [cytoplasm] + 12 ATP [cytoplasm] + PAS_chr4_0712_translocate_3 [cytoplasm] -> 12 H+ [cytoplasm] + 12 Phosphate [cytoplasm] + 12 ADP [cytoplasm] + PAS_chr4_0712 [endoplasmic reticulum]

4877. PAS_chr4_0712_Signal peptidase
   H2O [cytoplasm] + PAS_chr4_0712_translocate_3 [cytoplasm] -> PAS_chr4_0712 [endoplasmic reticulum] + PAS_chr4_0712_sp [endoplasmic reticulum]

4878. PAS_chr4_0712_export sp to cytosol
   PAS_chr4_0712_sp [endoplasmic reticulum] -> PAS_chr4_0712_sp [cytoplasm]

4879. PAS chr4 0712 OG M1 ERADM sec Sbh1p Sss1p Ssh1p Cdc48p Ubx2p Ufd1p Npl4p complex
   8 Ubiquitin_for_Transfer [cytoplasm] + PAS_chr4_0712_OG_M1_misf_G5 [endoplasmic reticulum] -> 8 Ubiquitin [cytoplasm] + PAS_chr4_0712_OG_M1_misf_G6 [cytoplasm]

4880. PAS chr4 0712 OG M1 ERAD sec Dsk2p Rad23p Png1p Uba1p complex
   PAS_chr4_0712_OG_M1_misf_G6 [cytoplasm] -> 2 D-Mannose [endoplasmic reticulum] + PAS_chr4_0712_misfolding [cytoplasm]

4881. PAS_chr4_0712_OG_M1_COPII_common_ERGLA_Sec12p_Sar1p_Sec23p_Sec24p_Erv29p COPII formation
   PAS_chr4_0712_OG_M1_COP_coated [endoplasmic reticulum] -> PAS_chr4_0712_OG_M1_COP_coated [cytoplasm]

4882. PAS_chr4_0712_OG_M1_COPII_common_ERGLA_Ypt1p_Uso1p_bug1p_Bet3p_Bet5p_Trs20p_Trs23p_Trs31p_Trs33p COPII fusion
   H2O [cytoplasm] + GTP [cytoplasm] + PAS_chr4_0712_OG_M1_COP_coated [cytoplasm] -> H+ [cytoplasm] + Phosphate [cytoplasm] + GDP [cytoplasm] + PAS_chr4_0712_OG_M1 [Golgi]

4883. PAS chr4 0712 OG M1 GOG G1 mature GLER COPI formation Arf1p Gea2p Rer1p Erd2p Cop1p Sec26p Sec27p Sec21p Ret2p Sec28p Ret3p
   2 H2O [cytoplasm] + 2 GTP [cytoplasm] + PAS_chr4_0712_OG_M1_GOG_G1_mature [Golgi] -> 2 H+ [cytoplasm] + 2 Phosphate [cytoplasm] + 2 GDP [cytoplasm] + PAS_chr4_0712_OG_M1_GOG_G1_mature_COPI_G1 [cytoplasm]

4884. PAS chr4 0712 OG M1 GOG G1 mature GLER COPI uncoating and fission Rer1p Ret2p Cop1p Sec27p Sec21p Bet1p
   PAS_chr4_0712_OG_M1_GOG_G1_mature_COPI_G1 [cytoplasm] -> PAS_chr4_0712_mature [endoplasmic reticulum]

4885. PAS_chr4_0712_OG_M1_GOG_G1_mature_GLER3_final demand
   PAS_chr4_0712_mature [endoplasmic reticulum] -> PAS_chr4_0712_folding [endoplasmic reticulum membrane]

4886. DOLPMT1_no_1_fwd_complex_formation
   PAS_chr4_0712_folding [endoplasmic reticulum membrane] -> DOLPMT1_no_1_fwd_complex [cytoplasm]

4887. PAS_chr4_0732_Post_translation_PSTA_sec_BIP_NEFS_complex
   29 H2O [cytoplasm] + 29 ATP [cytoplasm] + PAS_chr4_0732_translocate_3 [cytoplasm] -> 29 H+ [cytoplasm] + 29 Phosphate [cytoplasm] + 29 ADP [cytoplasm] + PAS_chr4_0732 [endoplasmic reticulum]

4888. PAS_chr4_0732_Signal peptidase
   H2O [cytoplasm] + PAS_chr4_0732_translocate_3 [cytoplasm] -> PAS_chr4_0732 [endoplasmic reticulum] + PAS_chr4_0732_sp [endoplasmic reticulum]

4889. PAS_chr4_0732_export sp to cytosol
   PAS_chr4_0732_sp [endoplasmic reticulum] -> PAS_chr4_0732_sp [cytoplasm]

4890. PAS_chr4_0732_M9_Survaliancecplx formation of misfoled protein_Yos9p_Hrd1p_Hrd3p
   8 Ubiquitin_for_Transfer [cytoplasm] + PAS_chr4_0732_M9_misf_G5 [endoplasmic reticulum] -> 8 Ubiquitin [cytoplasm] + PAS_chr4_0732_M9_misf_G6 [cytoplasm]

4891. PAS chr4 0732 M9 ERAD sec Dsk2p Rad23p Png1p Uba1p complex
   PAS_chr4_0732_M9_misf_G6 [cytoplasm] -> 2 N-Acetyl-D-glucosamine 1-phosphate [cytoplasm] + 7 D-Mannose [endoplasmic reticulum] + PAS_chr4_0732_misfolding [cytoplasm]

4892. PAS_chr4_0732_M8_COPII_common_ERGLA_Sec12p_Sar1p_Sec23p_Sec24p_Erv29p COPII formation
   PAS_chr4_0732_M8_COP_coated [endoplasmic reticulum] -> PAS_chr4_0732_M8_COP_coated [cytoplasm]

4893. PAS_chr4_0732_M8_COPII_common_ERGLA_Ypt1p_Uso1p_bug1p_Bet3p_Bet5p_Trs20p_Trs23p_Trs31p_Trs33p COPII fusion
   H2O [cytoplasm] + GTP [cytoplasm] + PAS_chr4_0732_M8_COP_coated [cytoplasm] -> H+ [cytoplasm] + Phosphate [cytoplasm] + GDP [cytoplasm] + PAS_chr4_0732_M8 [Golgi]

4894. PAS chr4 0732 M8 GNG G4 mature transportFromGolgiToOthercompartment
   PAS_chr4_0732_M8_GNG_G4_mature [Golgi] -> PAS_chr4_0732_folding [Golgi membrane]

4895. NTP1_no_25_fwd_complex_formation
   PAS_chr4_0419_folding [nucleus] + PAS_chr4_0732_folding [Golgi membrane] -> NTP1_no_25_fwd_complex [cytoplasm]

4896. Importing PAS_chr4_0733 into m
   PAS_chr4_0733_peptide [cytoplasm] -> PAS_chr4_0733_peptide [mitochondrion]

4897. export PAS_chr4_0733 subunit from m
   PAS_chr4_0733_subunit [mitochondrion] -> PAS_chr4_0733_subunit [cytoplasm]

4898. Importing PAS_chr4_0735 into n
   PAS_chr4_0735_peptide [cytoplasm] -> PAS_chr4_0735_peptide [nucleus]

4899. export PAS_chr4_0735 subunit from n
   PAS_chr4_0735_subunit [nucleus] -> PAS_chr4_0735_subunit [cytoplasm]

4900. PAS_chr4_0737_Post_translation_PSTA_sec_BIP_NEFS_complex
   8 H2O [cytoplasm] + 8 ATP [cytoplasm] + PAS_chr4_0737_translocate_3 [cytoplasm] -> 8 H+ [cytoplasm] + 8 Phosphate [cytoplasm] + 8 ADP [cytoplasm] + PAS_chr4_0737 [endoplasmic reticulum]

4901. PAS_chr4_0737_Signal peptidase
   H2O [cytoplasm] + PAS_chr4_0737_translocate_3 [cytoplasm] -> PAS_chr4_0737 [endoplasmic reticulum] + PAS_chr4_0737_sp [endoplasmic reticulum]

4902. PAS_chr4_0737_export sp to cytosol
   PAS_chr4_0737_sp [endoplasmic reticulum] -> PAS_chr4_0737_sp [cytoplasm]

4903. PAS_chr4_0737_OG_M1_M9_Survaliancecplx formation of misfoled protein_Yos9p_Hrd1p_Hrd3p
   8 Ubiquitin_for_Transfer [cytoplasm] + PAS_chr4_0737_OG_M1_M9_misf_G5 [endoplasmic reticulum] -> 8 Ubiquitin [cytoplasm] + PAS_chr4_0737_OG_M1_M9_misf_G6 [cytoplasm]

4904. PAS chr4 0737 OG M1 M9 ERAD sec Dsk2p Rad23p Png1p Uba1p complex
   PAS_chr4_0737_OG_M1_M9_misf_G6 [cytoplasm] -> 2 N-Acetyl-D-glucosamine 1-phosphate [cytoplasm] + 8 D-Mannose [endoplasmic reticulum] + PAS_chr4_0737_misfolding [cytoplasm]

4905. PAS_chr4_0737_OG_M1_M8_COPII_common_ERGLA_Sec12p_Sar1p_Sec23p_Sec24p_Erv29p COPII formation
   PAS_chr4_0737_OG_M1_M8_COP_coated [endoplasmic reticulum] -> PAS_chr4_0737_OG_M1_M8_COP_coated [cytoplasm]

4906. PAS_chr4_0737_OG_M1_M8_COPII_common_ERGLA_Ypt1p_Uso1p_bug1p_Bet3p_Bet5p_Trs20p_Trs23p_Trs31p_Trs33p COPII fusion
   H2O [cytoplasm] + GTP [cytoplasm] + PAS_chr4_0737_OG_M1_M8_COP_coated [cytoplasm] -> H+ [cytoplasm] + Phosphate [cytoplasm] + GDP [cytoplasm] + PAS_chr4_0737_OG_M1_M8 [Golgi]

4907. PAS chr4 0737 OG M1 M8 GNG G4 GOG G1 mature transportFromGolgiToOthercompartment
   PAS_chr4_0737_OG_M1_M8_GNG_G4_GOG_G1_mature [Golgi] -> PAS_chr4_0737_folding [mitochondrion]

4908. C22STDSx_no_3_fwd_complex_formation
   PAS_chr4_0737_folding [mitochondrion] -> C22STDSx_no_3_fwd_complex [cytoplasm]

4909. LNS14DMx_no_3_fwd_complex_formation
   PAS_chr4_0737_folding [mitochondrion] -> LNS14DMx_no_3_fwd_complex [cytoplasm]

4910. C24STRer_no_2_fwd_complex_formation
   PAS_chr4_0737_folding [mitochondrion] -> C24STRer_no_2_fwd_complex [cytoplasm]

4911. SQLErx_no_3_fwd_complex_formation
   PAS_chr4_0737_folding [mitochondrion] -> SQLErx_no_3_fwd_complex [cytoplasm]

4912. PAS_chr4_0743_Post_translation_PSTA_sec_BIP_NEFS_complex
   10 H2O [cytoplasm] + 10 ATP [cytoplasm] + PAS_chr4_0743_translocate_3 [cytoplasm] -> 10 H+ [cytoplasm] + 10 Phosphate [cytoplasm] + 10 ADP [cytoplasm] + PAS_chr4_0743 [endoplasmic reticulum]

4913. PAS_chr4_0743_Signal peptidase
   H2O [cytoplasm] + PAS_chr4_0743_translocate_3 [cytoplasm] -> PAS_chr4_0743 [endoplasmic reticulum] + PAS_chr4_0743_sp [endoplasmic reticulum]

4914. PAS_chr4_0743_export sp to cytosol
   PAS_chr4_0743_sp [endoplasmic reticulum] -> PAS_chr4_0743_sp [cytoplasm]

4915. PAS chr4 0743 M9 ERADM sec Sbh1p Sss1p Ssh1p Cdc48p Ubx2p Ufd1p Npl4p complex
   8 Ubiquitin_for_Transfer [cytoplasm] + PAS_chr4_0743_M9_misf_G5 [endoplasmic reticulum] -> 8 Ubiquitin [cytoplasm] + PAS_chr4_0743_M9_misf_G6 [cytoplasm]

4916. PAS chr4 0743 M9 ERAD sec Dsk2p Rad23p Png1p Uba1p complex
   PAS_chr4_0743_M9_misf_G6 [cytoplasm] -> 4 N-Acetyl-D-glucosamine 1-phosphate [cytoplasm] + 14 D-Mannose [endoplasmic reticulum] + PAS_chr4_0743_misfolding [cytoplasm]

4917. PAS_chr4_0743_M8_COPII_common_ERGLA_Sec12p_Sar1p_Sec23p_Sec24p_Erv29p COPII formation
   PAS_chr4_0743_M8_COP_coated [endoplasmic reticulum] -> PAS_chr4_0743_M8_COP_coated [cytoplasm]

4918. PAS_chr4_0743_M8_COPII_common_ERGLA_Ypt1p_Uso1p_bug1p_Bet3p_Bet5p_Trs20p_Trs23p_Trs31p_Trs33p COPII fusion
   H2O [cytoplasm] + GTP [cytoplasm] + PAS_chr4_0743_M8_COP_coated [cytoplasm] -> H+ [cytoplasm] + Phosphate [cytoplasm] + GDP [cytoplasm] + PAS_chr4_0743_M8 [Golgi]

4919. PAS chr4 0743 M8 GNG G4 mature GLER COPI formation Arf1p Gea2p Rer1p Erd2p Cop1p Sec26p Sec27p Sec21p Ret2p Sec28p Ret3p
   2 H2O [cytoplasm] + 2 GTP [cytoplasm] + PAS_chr4_0743_M8_GNG_G4_mature [Golgi] -> 2 H+ [cytoplasm] + 2 Phosphate [cytoplasm] + 2 GDP [cytoplasm] + PAS_chr4_0743_M8_GNG_G4_mature_COPI_G1 [cytoplasm]

4920. PAS chr4 0743 M8 GNG G4 mature GLER COPI uncoating and fission Rer1p Ret2p Cop1p Sec27p Sec21p Bet1p
   PAS_chr4_0743_M8_GNG_G4_mature_COPI_G1 [cytoplasm] -> PAS_chr4_0743_mature [endoplasmic reticulum]

4921. PAS_chr4_0743_M8_GNG_G4_mature_GLER3_final demand
   PAS_chr4_0743_mature [endoplasmic reticulum] -> PAS_chr4_0743_folding [endoplasmic reticulum membrane]

4922. DESAT18_10_no_2_fwd_complex_formation
   PAS_chr4_0743_folding [endoplasmic reticulum membrane] -> DESAT18_10_no_2_fwd_complex [cytoplasm]

4923. Importing PAS_chr4_0744 into m
   PAS_chr4_0744_peptide [cytoplasm] -> PAS_chr4_0744_peptide [mitochondrion]

4924. export PAS_chr4_0744 subunit from m
   PAS_chr4_0744_subunit [mitochondrion] -> PAS_chr4_0744_subunit [cytoplasm]

4925. PAS_chr4_0777_Post_translation_PSTA_sec_BIP_NEFS_complex
   19 H2O [cytoplasm] + 19 ATP [cytoplasm] + PAS_chr4_0777_translocate_3 [cytoplasm] -> 19 H+ [cytoplasm] + 19 Phosphate [cytoplasm] + 19 ADP [cytoplasm] + PAS_chr4_0777 [endoplasmic reticulum]

4926. PAS_chr4_0777_Signal peptidase
   H2O [cytoplasm] + PAS_chr4_0777_translocate_3 [cytoplasm] -> PAS_chr4_0777 [endoplasmic reticulum] + PAS_chr4_0777_sp [endoplasmic reticulum]

4927. PAS_chr4_0777_export sp to cytosol
   PAS_chr4_0777_sp [endoplasmic reticulum] -> PAS_chr4_0777_sp [cytoplasm]

4928. PAS chr4 0777 M9 ERADM sec Sbh1p Sss1p Ssh1p Cdc48p Ubx2p Ufd1p Npl4p complex
   8 Ubiquitin_for_Transfer [cytoplasm] + PAS_chr4_0777_M9_misf_G5 [endoplasmic reticulum] -> 8 Ubiquitin [cytoplasm] + PAS_chr4_0777_M9_misf_G6 [cytoplasm]

4929. PAS chr4 0777 M9 ERAD sec Dsk2p Rad23p Png1p Uba1p complex
   PAS_chr4_0777_M9_misf_G6 [cytoplasm] -> 4 N-Acetyl-D-glucosamine 1-phosphate [cytoplasm] + 14 D-Mannose [endoplasmic reticulum] + PAS_chr4_0777_misfolding [cytoplasm]

4930. PAS_chr4_0777_M8_COPII_common_ERGLA_Sec12p_Sar1p_Sec23p_Sec24p_Erv29p COPII formation
   PAS_chr4_0777_M8_COP_coated [endoplasmic reticulum] -> PAS_chr4_0777_M8_COP_coated [cytoplasm]

4931. PAS_chr4_0777_M8_COPII_common_ERGLA_Ypt1p_Uso1p_bug1p_Bet3p_Bet5p_Trs20p_Trs23p_Trs31p_Trs33p COPII fusion
   H2O [cytoplasm] + GTP [cytoplasm] + PAS_chr4_0777_M8_COP_coated [cytoplasm] -> H+ [cytoplasm] + Phosphate [cytoplasm] + GDP [cytoplasm] + PAS_chr4_0777_M8 [Golgi]

4932. PAS chr4 0777 M8 GNG G4 mature GLER COPI formation Arf1p Gea2p Rer1p Erd2p Cop1p Sec26p Sec27p Sec21p Ret2p Sec28p Ret3p
   2 H2O [cytoplasm] + 2 GTP [cytoplasm] + PAS_chr4_0777_M8_GNG_G4_mature [Golgi] -> 2 H+ [cytoplasm] + 2 Phosphate [cytoplasm] + 2 GDP [cytoplasm] + PAS_chr4_0777_M8_GNG_G4_mature_COPI_G1 [cytoplasm]

4933. PAS chr4 0777 M8 GNG G4 mature GLER COPI uncoating and fission Rer1p Ret2p Cop1p Sec27p Sec21p Bet1p
   PAS_chr4_0777_M8_GNG_G4_mature_COPI_G1 [cytoplasm] -> PAS_chr4_0777_mature [endoplasmic reticulum]

4934. PAS_chr4_0777_M8_GNG_G4_mature_GLER3_final demand
   PAS_chr4_0777_mature [endoplasmic reticulum] -> PAS_chr4_0777_folding [endoplasmic reticulum membrane]

4935. OPMT1_no_3_fwd_complex_formation
   PAS_chr4_0777_folding [endoplasmic reticulum membrane] -> OPMT1_no_3_fwd_complex [cytoplasm]

4936. OPMT2_no_3_fwd_complex_formation
   PAS_chr4_0777_folding [endoplasmic reticulum membrane] -> OPMT2_no_3_fwd_complex [cytoplasm]

4937. dolpmmer_no_2_fwd_complex_formation
   PAS_chr4_0777_folding [endoplasmic reticulum membrane] -> dolpmmer_no_2_fwd_complex [cytoplasm]

4938. OGLYCOS_no_3_fwd_complex_formation
   PAS_chr4_0777_folding [endoplasmic reticulum membrane] -> OGLYCOS_no_3_fwd_complex [cytoplasm]

4939. OGLYCOS_no_3_rvs_complex_formation
   PAS_chr4_0777_folding [endoplasmic reticulum membrane] -> OGLYCOS_no_3_rvs_complex [cytoplasm]

4940. PAS_chr4_0780_Post_translation_PSTA_sec_BIP_NEFS_complex
   7 H2O [cytoplasm] + 7 ATP [cytoplasm] + PAS_chr4_0780_translocate_3 [cytoplasm] -> 7 H+ [cytoplasm] + 7 Phosphate [cytoplasm] + 7 ADP [cytoplasm] + PAS_chr4_0780 [endoplasmic reticulum]

4941. PAS_chr4_0780_Signal peptidase
   H2O [cytoplasm] + PAS_chr4_0780_translocate_3 [cytoplasm] -> PAS_chr4_0780 [endoplasmic reticulum] + PAS_chr4_0780_sp [endoplasmic reticulum]

4942. PAS_chr4_0780_export sp to cytosol
   PAS_chr4_0780_sp [endoplasmic reticulum] -> PAS_chr4_0780_sp [cytoplasm]

4943. PAS_chr4_0780_ERADM_sec_Sbh1p_Sss1p_Ssh1p_Cdc48p_Ubx2p_Ufd1p_Npl4p_complex
   8 Ubiquitin_for_Transfer [cytoplasm] + PAS_chr4_0780_misf_G5 [endoplasmic reticulum] -> 8 Ubiquitin [cytoplasm] + PAS_chr4_0780_misf_G6 [cytoplasm]

4944. PAS_chr4_0780_COPII_common_ERGLA_Sec12p_Sar1p_Sec23p_Sec24p_Erv29p COPII formation
   PAS_chr4_0780_COP_coated [endoplasmic reticulum] -> PAS_chr4_0780_COP_coated [cytoplasm]

4945. PAS_chr4_0780_COPII_common_ERGLA_Ypt1p_Uso1p_bug1p_Bet3p_Bet5p_Trs20p_Trs23p_Trs31p_Trs33p COPII fusion
   H2O [cytoplasm] + GTP [cytoplasm] + PAS_chr4_0780_COP_coated [cytoplasm] -> H+ [cytoplasm] + Phosphate [cytoplasm] + GDP [cytoplasm] + PAS_chr4_0780 [Golgi]

4946. PAS chr4 0780 mature GLER COPI formation Arf1p Gea2p Rer1p Erd2p Cop1p Sec26p Sec27p Sec21p Ret2p Sec28p Ret3p
   2 H2O [cytoplasm] + 2 GTP [cytoplasm] + PAS_chr4_0780_mature [Golgi] -> 2 H+ [cytoplasm] + 2 Phosphate [cytoplasm] + 2 GDP [cytoplasm] + PAS_chr4_0780_mature_COPI_G1 [cytoplasm]

4947. PAS chr4 0780 mature GLER COPI uncoating and fission Rer1p Ret2p Cop1p Sec27p Sec21p Bet1p
   PAS_chr4_0780_mature_COPI_G1 [cytoplasm] -> PAS_chr4_0780_mature [endoplasmic reticulum]

4948. PAS_chr4_0780_mature_GLER3_final demand
   PAS_chr4_0780_mature [endoplasmic reticulum] -> PAS_chr4_0780_folding [endoplasmic reticulum membrane]

4949. EAR100ym_no_1_fwd_complex_formation
   PAS_chr4_0780_folding [endoplasmic reticulum membrane] -> EAR100ym_no_1_fwd_complex [cytoplasm]

4950. EAR100ym_no_1_rvs_complex_formation
   PAS_chr4_0780_folding [endoplasmic reticulum membrane] -> EAR100ym_no_1_rvs_complex [cytoplasm]

4951. EAR120ym_no_1_fwd_complex_formation
   PAS_chr4_0780_folding [endoplasmic reticulum membrane] -> EAR120ym_no_1_fwd_complex [cytoplasm]

4952. EAR120ym_no_1_rvs_complex_formation
   PAS_chr4_0780_folding [endoplasmic reticulum membrane] -> EAR120ym_no_1_rvs_complex [cytoplasm]

4953. EAR140ym_no_1_fwd_complex_formation
   PAS_chr4_0780_folding [endoplasmic reticulum membrane] -> EAR140ym_no_1_fwd_complex [cytoplasm]

4954. EAR140ym_no_1_rvs_complex_formation
   PAS_chr4_0780_folding [endoplasmic reticulum membrane] -> EAR140ym_no_1_rvs_complex [cytoplasm]

4955. EAR160ym_no_1_fwd_complex_formation
   PAS_chr4_0780_folding [endoplasmic reticulum membrane] -> EAR160ym_no_1_fwd_complex [cytoplasm]

4956. EAR160ym_no_1_rvs_complex_formation
   PAS_chr4_0780_folding [endoplasmic reticulum membrane] -> EAR160ym_no_1_rvs_complex [cytoplasm]

4957. EAR180xm_no_1_fwd_complex_formation
   PAS_chr4_0780_folding [endoplasmic reticulum membrane] -> EAR180xm_no_1_fwd_complex [cytoplasm]

4958. EAR180xm_no_1_rvs_complex_formation
   PAS_chr4_0780_folding [endoplasmic reticulum membrane] -> EAR180xm_no_1_rvs_complex [cytoplasm]

4959. EAR40ym_no_1_fwd_complex_formation
   PAS_chr4_0780_folding [endoplasmic reticulum membrane] -> EAR40ym_no_1_fwd_complex [cytoplasm]

4960. EAR40ym_no_1_rvs_complex_formation
   PAS_chr4_0780_folding [endoplasmic reticulum membrane] -> EAR40ym_no_1_rvs_complex [cytoplasm]

4961. EAR60ym_no_1_fwd_complex_formation
   PAS_chr4_0780_folding [endoplasmic reticulum membrane] -> EAR60ym_no_1_fwd_complex [cytoplasm]

4962. EAR60ym_no_1_rvs_complex_formation
   PAS_chr4_0780_folding [endoplasmic reticulum membrane] -> EAR60ym_no_1_rvs_complex [cytoplasm]

4963. EAR80ym_no_1_fwd_complex_formation
   PAS_chr4_0780_folding [endoplasmic reticulum membrane] -> EAR80ym_no_1_fwd_complex [cytoplasm]

4964. EAR80ym_no_1_rvs_complex_formation
   PAS_chr4_0780_folding [endoplasmic reticulum membrane] -> EAR80ym_no_1_rvs_complex [cytoplasm]

4965. FAE4_14_no_1_fwd_complex_formation
   PAS_chr4_0780_folding [endoplasmic reticulum membrane] -> FAE4_14_no_1_fwd_complex [cytoplasm]

4966. FAE4_16_no_1_fwd_complex_formation
   PAS_chr4_0780_folding [endoplasmic reticulum membrane] -> FAE4_16_no_1_fwd_complex [cytoplasm]

4967. FAE4_18_no_1_fwd_complex_formation
   PAS_chr4_0780_folding [endoplasmic reticulum membrane] -> FAE4_18_no_1_fwd_complex [cytoplasm]

4968. FAE4_20_no_1_fwd_complex_formation
   PAS_chr4_0780_folding [endoplasmic reticulum membrane] -> FAE4_20_no_1_fwd_complex [cytoplasm]

4969. FAE4_22_no_1_fwd_complex_formation
   PAS_chr4_0780_folding [endoplasmic reticulum membrane] -> FAE4_22_no_1_fwd_complex [cytoplasm]

4970. FAE4_24_no_1_fwd_complex_formation
   PAS_chr4_0780_folding [endoplasmic reticulum membrane] -> FAE4_24_no_1_fwd_complex [cytoplasm]

4971. FAE4_26_no_1_fwd_complex_formation
   PAS_chr4_0780_folding [endoplasmic reticulum membrane] -> FAE4_26_no_1_fwd_complex [cytoplasm]

4972. PAS_chr4_0784_Post_translation_PSTA_sec_BIP_NEFS_complex
   8 H2O [cytoplasm] + 8 ATP [cytoplasm] + PAS_chr4_0784_translocate_3 [cytoplasm] -> 8 H+ [cytoplasm] + 8 Phosphate [cytoplasm] + 8 ADP [cytoplasm] + PAS_chr4_0784 [endoplasmic reticulum]

4973. PAS_chr4_0784_Signal peptidase
   H2O [cytoplasm] + PAS_chr4_0784_translocate_3 [cytoplasm] -> PAS_chr4_0784 [endoplasmic reticulum] + PAS_chr4_0784_sp [endoplasmic reticulum]

4974. PAS_chr4_0784_export sp to cytosol
   PAS_chr4_0784_sp [endoplasmic reticulum] -> PAS_chr4_0784_sp [cytoplasm]

4975. PAS chr4 0784 M9 ERADM sec Sbh1p Sss1p Ssh1p Cdc48p Ubx2p Ufd1p Npl4p complex
   8 Ubiquitin_for_Transfer [cytoplasm] + PAS_chr4_0784_M9_misf_G5 [endoplasmic reticulum] -> 8 Ubiquitin [cytoplasm] + PAS_chr4_0784_M9_misf_G6 [cytoplasm]

4976. PAS chr4 0784 M9 ERAD sec Dsk2p Rad23p Png1p Uba1p complex
   PAS_chr4_0784_M9_misf_G6 [cytoplasm] -> 2 N-Acetyl-D-glucosamine 1-phosphate [cytoplasm] + 7 D-Mannose [endoplasmic reticulum] + PAS_chr4_0784_misfolding [cytoplasm]

4977. PAS_chr4_0784_M8_COPII_common_ERGLA_Sec12p_Sar1p_Sec23p_Sec24p_Erv29p COPII formation
   PAS_chr4_0784_M8_COP_coated [endoplasmic reticulum] -> PAS_chr4_0784_M8_COP_coated [cytoplasm]

4978. PAS_chr4_0784_M8_COPII_common_ERGLA_Ypt1p_Uso1p_bug1p_Bet3p_Bet5p_Trs20p_Trs23p_Trs31p_Trs33p COPII fusion
   H2O [cytoplasm] + GTP [cytoplasm] + PAS_chr4_0784_M8_COP_coated [cytoplasm] -> H+ [cytoplasm] + Phosphate [cytoplasm] + GDP [cytoplasm] + PAS_chr4_0784_M8 [Golgi]

4979. PAS chr4 0784 M8 GNG G4 mature GLER COPI formation Arf1p Gea2p Rer1p Erd2p Cop1p Sec26p Sec27p Sec21p Ret2p Sec28p Ret3p
   2 H2O [cytoplasm] + 2 GTP [cytoplasm] + PAS_chr4_0784_M8_GNG_G4_mature [Golgi] -> 2 H+ [cytoplasm] + 2 Phosphate [cytoplasm] + 2 GDP [cytoplasm] + PAS_chr4_0784_M8_GNG_G4_mature_COPI_G1 [cytoplasm]

4980. PAS chr4 0784 M8 GNG G4 mature GLER COPI uncoating and fission Rer1p Ret2p Cop1p Sec27p Sec21p Bet1p
   PAS_chr4_0784_M8_GNG_G4_mature_COPI_G1 [cytoplasm] -> PAS_chr4_0784_mature [endoplasmic reticulum]

4981. PAS_chr4_0784_M8_GNG_G4_mature_GLER3_final demand
   PAS_chr4_0784_mature [endoplasmic reticulum] -> PAS_chr4_0784_folding [endoplasmic reticulum membrane]

4982. GLYCt_no_3_fwd_complex_formation
   PAS_chr4_0784_folding [endoplasmic reticulum membrane] -> GLYCt_no_3_fwd_complex [cytoplasm]

4983. GLYCt_no_3_rvs_complex_formation
   PAS_chr4_0784_folding [endoplasmic reticulum membrane] -> GLYCt_no_3_rvs_complex [cytoplasm]

4984. Importing PAS_chr4_0788 into m
   PAS_chr4_0788_peptide [cytoplasm] -> PAS_chr4_0788_peptide [mitochondrion]

4985. export PAS_chr4_0788 subunit from m
   PAS_chr4_0788_subunit [mitochondrion] -> PAS_chr4_0788_subunit [cytoplasm]

4986. Importing PAS_chr4_0795 into m
   PAS_chr4_0795_peptide [cytoplasm] -> PAS_chr4_0795_peptide [mitochondrion]

4987. export PAS_chr4_0795 subunit from m
   PAS_chr4_0795_subunit [mitochondrion] -> PAS_chr4_0795_subunit [cytoplasm]

4988. PAS_chr4_0806 Signal peptidase
   H2O [cytoplasm] + PAS_chr4_0806_translocate_3 [cytoplasm] -> PAS_chr4_0806 [endoplasmic reticulum] + PAS_chr4_0806_sp [endoplasmic reticulum]

4989. PAS_chr4_0806_export sp to cytosol
   PAS_chr4_0806_sp [endoplasmic reticulum] -> PAS_chr4_0806_sp [cytoplasm]

4990. PAS_chr4_0806_M9_Survaliancecplx formation of misfoled protein_Yos9p_Hrd1p_Hrd3p
   8 Ubiquitin_for_Transfer [cytoplasm] + PAS_chr4_0806_M9_misf_G5 [endoplasmic reticulum] -> 8 Ubiquitin [cytoplasm] + PAS_chr4_0806_M9_misf_G6 [cytoplasm]

4991. PAS chr4 0806 M9 ERAD sec Dsk2p Rad23p Png1p Uba1p complex
   PAS_chr4_0806_M9_misf_G6 [cytoplasm] -> 4 N-Acetyl-D-glucosamine 1-phosphate [cytoplasm] + 14 D-Mannose [endoplasmic reticulum] + PAS_chr4_0806_misfolding [cytoplasm]

4992. PAS_chr4_0806_M8_COPII_common_ERGLA_Sec12p_Sar1p_Sec23p_Sec24p_Erv29p COPII formation
   PAS_chr4_0806_M8_COP_coated [endoplasmic reticulum] -> PAS_chr4_0806_M8_COP_coated [cytoplasm]

4993. PAS_chr4_0806_M8_COPII_common_ERGLA_Ypt1p_Uso1p_Bet3p_Bet5p_Trs20p_Trs23p_Trs31p_Trs33p COPII fusion
   H2O [cytoplasm] + GTP [cytoplasm] + PAS_chr4_0806_M8_COP_coated [cytoplasm] -> H+ [cytoplasm] + Phosphate [cytoplasm] + GDP [cytoplasm] + PAS_chr4_0806_M8 [Golgi]

4994. PAS chr4 0806 M8 GNG G4 mature GLER COPI formation Arf1p Gea2p Rer1p Erd2p Cop1p Sec26p Sec27p Sec21p Ret2p Sec28p Ret3p
   2 H2O [cytoplasm] + 2 GTP [cytoplasm] + PAS_chr4_0806_M8_GNG_G4_mature [Golgi] -> 2 H+ [cytoplasm] + 2 Phosphate [cytoplasm] + 2 GDP [cytoplasm] + PAS_chr4_0806_M8_GNG_G4_mature_COPI_G1 [cytoplasm]

4995. PAS chr4 0806 M8 GNG G4 mature GLER COPI uncoating and fission Rer1p Ret2p Cop1p Sec27p Sec21p Bet1p
   PAS_chr4_0806_M8_GNG_G4_mature_COPI_G1 [cytoplasm] -> PAS_chr4_0806_mature [endoplasmic reticulum]

4996. PAS_chr4_0806_M8_GNG_G4_mature_GLER3_final demand
   PAS_chr4_0806_mature [endoplasmic reticulum] -> PAS_chr4_0806_folding [endoplasmic reticulum membrane]

4997. NFTYROX_no_1_fwd_complex_formation
   PAS_chr4_0806_folding [endoplasmic reticulum membrane] -> NFTYROX_no_1_fwd_complex [cytoplasm]

4998. C22STDS_no_1_fwd_complex_formation
   PAS_chr4_0806_folding [endoplasmic reticulum membrane] -> C22STDS_no_1_fwd_complex [cytoplasm]

4999. LNS14DM_no_3_fwd_complex_formation
   PAS_chr4_0806_folding [endoplasmic reticulum membrane] -> LNS14DM_no_3_fwd_complex [cytoplasm]

5000. SQLEr_no_1_fwd_complex_formation
   PAS_chr4_0806_folding [endoplasmic reticulum membrane] -> SQLEr_no_1_fwd_complex [cytoplasm]